Pyruvate metabolism in Porphyromonas somerae (metagenomic species pangenome msp_1158)
Subsystem of Gut microbiome atlas model msp_1158, a genome-scale metabolic model of Porphyromonas somerae (metagenomic species pangenome msp_1158). It holds 10 reactions.
The model file names no subsystems; reactions are grouped by the subsystem or pathway that their identifiers have in BiGG, VMH, KEGG or MetaCyc, so a group may be only a fragment of its pathway.

1. ATP:pyruvate,orthophosphate phosphotransferase, EC 2.7.9.1
   PPi + AMP + Phosphoenolpyruvate → ATP + Phosphate + Pyruvate + H+  (cytosol)

2. (S)-Malate:NADP+ oxidoreductase(oxaloacetate-decarboxylating), EC 1.1.1.38, 1.1.1.39, 1.1.1.40, 4.1.1.3
   NAD + L-Malate ⇌ NADH + CO2 + Pyruvate  (cytosol)

3. (S)-Malate:NADP+ oxidoreductase(oxaloacetate-decarboxylating), EC 1.1.1.38, 1.1.1.39, 1.1.1.40, 4.1.1.3
   NADP + L-Malate ⇌ NADPH + CO2 + Pyruvate  (cytosol)

4. (R)-Lactate:NAD+ oxidoreductase, EC 1.1.1.28
   NADH + Pyruvate + H+ → NAD + D-Lactate  (cytosol)

5. Oxaloacetate carboxy-lyase, EC 4.1.1.3
   Oxaloacetate + H+ → CO2 + Pyruvate  (cytosol)

6. Acetyl-CoA hydrolase, EC 3.1.2.1
   H2O + Acetyl-CoA → CoA + Acetate + H+  (cytosol)

7. Acetyl-CoA:propanoate CoA-transferase, EC 2.8.3.1
   Acetyl-CoA + Propionate ⇌ Acetate + Propionyl-CoA  (cytosol)

8. S-(2-Hydroxyacyl)glutathione hydrolase, EC 3.1.2.6
   H2O + (R)-S-Lactoylglutathione → GSH + H+ + D-Lactate  (cytosol)

9. NTP:pyruvate O2-phosphotransferase, EC 2.7.1.40
   Phosphoenolpyruvate + NDP → Pyruvate + NTP  (cytosol)

10. (R)-S-Lactoylglutathione methylglyoxal-lyase (isomerizing), EC 4.4.1.5
   (R)-S-Lactoylglutathione → GSH + 2-Oxopropanal  (cytosol)